Pyrimidine metabolism - Burkholderia thailandensis H0587
KEGG pathway btz00240
Organism: Burkholderia thailandensis H0587 (Prokaryotes > Bacteria > Betaproteobacteria > Burkholderia)
Genes are placed on KEGG's reference pathway by orthology. The organism may not use every step.
Class: Metabolism > Nucleotide metabolism

[Pyrimidine deoxyribonucleotide biosynthesis, UDP => dTTP (module M00938, complete in this genome)]
1. UDP => dUDP. dUDP + Thioredoxin disulfide + H2O <=> Thioredoxin + UDP (R02018, EC 1.17.4.1). Catalysed by ribonucleoside-diphosphate reductase alpha chain: BTL_4704, BTL_5066, BTL_851; ribonucleoside-diphosphate reductase beta chain: BTL_852.
2. dUDP <=> dUTP. ATP + dUDP <=> ADP + dUTP (R02331, EC 2.7.4.6). Catalysed by nucleoside-diphosphate kinase: BTL_1906.
3. dUTP => dUMP. dUTP + H2O <=> dUMP + Diphosphate (R02100, EC 3.6.1.23). Catalysed by dUTP diphosphatase: dut (BTL_2934).
4. dUMP => dTMP. dUMP + 5,10-Methylenetetrahydrofolate <=> Dihydrofolate + dTMP (R02101, EC 2.1.1.45). Catalysed by thymidylate synthase: thyA (BTL_1374), BTL_4037.
5. dTMP => dTDP. ATP + dTMP <=> ADP + dTDP (R02094, EC 2.7.4.9). Catalysed by dTMP kinase: tmk (BTL_1832).
6. dTDP <=> dTTP. ATP + dTDP <=> ADP + dTTP (R02093, EC 2.7.4.6). Catalysed by nucleoside-diphosphate kinase: BTL_1906.

[Pyrimidine ribonucleotide biosynthesis, UMP => UDP/UTP,CDP/CTP (module M00052, complete in this genome)]
1. UMP <=> UDP. ATP + UMP <=> ADP + UDP (R00158, EC 2.7.4.22). Catalysed by uridylate kinase: pyrH (BTL_1714).
2. UDP <=> UTP. ATP + UDP <=> ADP + UTP (R00156, EC 2.7.4.6). Catalysed by nucleoside-diphosphate kinase: BTL_1906.
3. UTP => CTP. ATP + UTP + Ammonia <=> ADP + Orthophosphate + CTP (R00571, EC 6.3.4.2). Catalysed by CTP synthase: pyrG (BTL_1597). Alternatively: ATP + UTP + L-Glutamine + H2O <=> ADP + Orthophosphate + CTP + L-Glutamate (R00573, EC 6.3.4.2). Catalysed by CTP synthase: pyrG.
4. CTP <=> CDP. ATP + CDP <=> ADP + CTP (R00570, EC 2.7.4.6). Catalysed by nucleoside-diphosphate kinase: BTL_1906.

[Deoxyribonucleotide biosynthesis, ADP/GDP/CDP/UDP => dATP/dGTP/dCTP/dUTP (module M00053, complete in this genome)]
1. ADP => dADP. dADP + Thioredoxin disulfide + H2O <=> Thioredoxin + ADP (R02017, EC 1.17.4.1). Catalysed by ribonucleoside-diphosphate reductase alpha chain: BTL_4704, BTL_5066, BTL_851; ribonucleoside-diphosphate reductase beta chain: BTL_852.
2. dADP => dATP. ATP + dADP <=> ADP + dATP (R01137, EC 2.7.4.6). Catalysed by nucleoside-diphosphate kinase: BTL_1906.
3. New starting compound: GDP => dGDP. dGDP + Thioredoxin disulfide + H2O <=> GDP + Thioredoxin (R02019, EC 1.17.4.1). Catalysed by ribonucleoside-diphosphate reductase alpha chain: BTL_4704, BTL_5066, BTL_851; ribonucleoside-diphosphate reductase beta chain: BTL_852.
4. dGDP => dGTP. ATP + dGDP <=> ADP + dGTP (R01857, EC 2.7.4.6). Catalysed by nucleoside-diphosphate kinase: BTL_1906.
5. New starting compound: CDP => dCDP. dCDP + Thioredoxin disulfide + H2O <=> Thioredoxin + CDP (R02024, EC 1.17.4.1). Catalysed by ribonucleoside-diphosphate reductase alpha chain: BTL_4704, BTL_5066, BTL_851; ribonucleoside-diphosphate reductase beta chain: BTL_852.
6. dCDP <=> dCTP. ATP + dCDP <=> ADP + dCTP (R02326, EC 2.7.4.6). Catalysed by nucleoside-diphosphate kinase: BTL_1906.
7. New starting compound: UDP => dUDP. Reaction R02018 (BTL_4704, BTL_5066, BTL_851, BTL_852), as in step 1 of module M00938.
8. dUDP <=> dUTP. Reaction R02331 (BTL_1906), as in step 2 of module M00938.

[De novo pyrimidine biosynthesis, glutamine (+ PRPP) => UMP (module M00051, partly present)]
1. L-Glutamine => Carbamoyl phosphate. 2 ATP + L-Glutamine + HCO3- + H2O <=> 2 ADP + Orthophosphate + L-Glutamate + Carbamoyl phosphate (R00575, EC 6.3.5.5). Catalysed by carbamoyl-phosphate synthase large subunit: carB (BTL_2430); carbamoyl-phosphate synthase small subunit: carA (BTL_2432).
2. Carbamoyl phosphate => N-Carbamoyl-L-aspartate. Carbamoyl phosphate + L-Aspartate <=> Orthophosphate + N-Carbamoyl-L-aspartate (R01397, EC 2.1.3.2). Catalysed by aspartate carbamoyltransferase catalytic subunit: pyrB (BTL_1138), pyrB (BTL_3934).
3. N-Carbamoyl-L-aspartate <=> (S)-Dihydroorotate. (S)-Dihydroorotate + H2O <=> N-Carbamoyl-L-aspartate (R01993, EC 3.5.2.3). Catalysed by dihydroorotase: pyrC (BTL_1139), pyrC (BTL_924).
4. (S)-Dihydroorotate <=> Orotate. (S)-Dihydroorotate + Quinone <=> Orotate + Hydroquinone (R01868, EC 1.3.5.2). Catalysed by dihydroorotate dehydrogenase: pyrD (BTL_2186).
5. Orotate + 5-Phospho-alpha-D-ribose 1-diphosphate <=> Orotidine 5'-phosphate. Orotidine 5'-phosphate + Diphosphate <=> Orotate + 5-Phospho-alpha-D-ribose 1-diphosphate (R01870, EC 2.4.2.10). Catalysed by orotate phosphoribosyltransferase: pyrE (BTL_538).
6. Orotidine 5'-phosphate => UMP. Orotidine 5'-phosphate <=> UMP + CO2 (R00965, EC 4.1.1.23). Catalysed by orotidine-5'-phosphate decarboxylase: pyrF (BTL_880).

[Further reactions]
3-Ureidopropionate => beta-Alanine. 3-Ureidopropionate + H2O <=> beta-Alanine + CO2 + Ammonia (R00905, EC 3.5.1.6). Catalysed by beta-ureidopropionase / N-carbamoyl-L-amino-acid hydrolase: BTL_4308.
(R)-3-Ureidoisobutyrate => (R)-3-Amino-2-methylpropanoate. (R)-3-Ureidoisobutyrate + H2O <=> (R)-3-Amino-2-methylpropanoate + CO2 + Ammonia (R04666, EC 3.5.1.6). Catalysed by beta-ureidopropionase / N-carbamoyl-L-amino-acid hydrolase: BTL_4308.
3-Oxopropanoate => 3-Hydroxypropanoate. 3-Hydroxypropanoate + NADP+ <=> 3-Oxopropanoate + NADPH + H+ (R09289, EC 1.1.1.-). Catalysed by 3-hydroxypropanoate dehydrogenase: BTL_4274; 3-hydroxy acid dehydrogenase / malonic semialdehyde reductase: ydfG (BTL_1070).
Uracil => UMP. UMP + Diphosphate <=> Uracil + 5-Phospho-alpha-D-ribose 1-diphosphate (R00966, EC 2.4.2.9). Catalysed by uracil phosphoribosyltransferase: upp (BTL_2624); pyrimidine operon attenuation protein / uracil phosphoribosyltransferase: BTL_1137.
UMP => Uridine. UMP + H2O <=> Uridine + Orthophosphate (R00963, EC 3.1.3.5). Catalysed by 5'/3'-nucleotidase: surE (BTL_1898).
dUMP => dUDP. ATP + dUMP <=> ADP + dUDP (R02098, EC 2.7.4.9). Catalysed by dTMP kinase: tmk.
dUMP => Deoxyuridine. dUMP + H2O <=> Deoxyuridine + Orthophosphate (R02102, EC 3.1.3.5). Catalysed by 5'/3'-nucleotidase: surE.
Deoxyuridine <=> Uracil. Deoxyuridine + Orthophosphate <=> Uracil + 2-Deoxy-D-ribose 1-phosphate (R02484, EC 2.4.2.4). Catalysed by thymidine phosphorylase: deoA (BTL_5525).
dTMP => Thymidine. dTMP + H2O <=> Thymidine + Orthophosphate (R01569, EC 3.1.3.5). Catalysed by 5'/3'-nucleotidase: surE.
Thymidine <=> Thymine + 2-Deoxy-D-ribose 1-phosphate. Thymidine + Orthophosphate <=> Thymine + 2-Deoxy-D-ribose 1-phosphate (R01570, EC 2.4.2.4). Catalysed by thymidine phosphorylase: deoA.
dTTP => dTMP. dTTP + H2O <=> dTMP + Diphosphate (R11323, EC 3.6.1.-). Catalysed by nucleoside triphosphate pyrophosphatase: maf (BTL_2631).
UTP => UMP. UTP + H2O <=> UMP + Diphosphate (R00662, EC 3.6.1.-). Catalysed by nucleoside triphosphate pyrophosphatase: maf.
UTP => dUTP. UTP + Formate <=> dUTP + CO2 + H2O (R11635, EC 1.1.98.6). Catalysed by ribonucleoside-triphosphate reductase (formate): nrdD (BTL_1501).
CTP => CMP. CTP + H2O <=> CMP + Diphosphate (R00515, EC 3.6.1.-). Catalysed by nucleoside triphosphate pyrophosphatase: maf.
Cytosine => Uracil. Cytosine + H2O <=> Uracil + Ammonia (R00974, EC 3.5.4.1). Catalysed by cytosine/creatinine deaminase: BTL_4402.
CMP => Cytidine. CMP + H2O <=> Cytidine + Orthophosphate (R00511, EC 3.1.3.5). Catalysed by 5'/3'-nucleotidase: surE.
CMP <=> CDP. ATP + CMP <=> ADP + CDP (R00512, EC 2.7.4.25). Catalysed by CMP/dCMP kinase: cmk (BTL_1330).
dCMP => Deoxycytidine. dCMP + H2O <=> Deoxycytidine + Orthophosphate (R01664, EC 3.1.3.5). Catalysed by 5'/3'-nucleotidase: surE.
dCMP <=> dCDP. ATP + dCMP <=> ADP + dCDP (R01665, EC 2.7.4.25). Catalysed by CMP/dCMP kinase: cmk.
2'-Deoxy-5-hydroxymethylcytidine-5'-diphosphate => 2'-Deoxy-5-hydroxymethylcytidine-5'-triphosphate. 2'-Deoxy-5-hydroxymethylcytidine-5'-diphosphate + ATP <=> 2'-Deoxy-5-hydroxymethylcytidine-5'-triphosphate + ADP (R00139, EC 2.7.4.6). Catalysed by nucleoside-diphosphate kinase: BTL_1906.
Deoxycytidine => Deoxyuridine. Deoxycytidine + H2O <=> Deoxyuridine + Ammonia (R02485, EC 3.5.4.5). Catalysed by cytidine deaminase: cdd (BTL_5526).
dCTP => dUTP. dCTP + H2O <=> dUTP + Ammonia (R02325, EC 3.5.4.13). Catalysed by dCTP deaminase: dcd (BTL_2833).
Cytidine => Uridine. Cytidine + H2O <=> Uridine + Ammonia (R01878, EC 3.5.4.5). Catalysed by cytidine deaminase: cdd.
CTP => dCTP. CTP + Formate <=> dCTP + CO2 + H2O (R11636, EC 1.1.98.6). Catalysed by ribonucleoside-triphosphate reductase (formate): nrdD.
5-Methylcytosine => Thymine. 5-Methylcytosine + H2O <=> Thymine + Ammonia (R01411, EC 3.5.4.1). Catalysed by cytosine/creatinine deaminase: BTL_4402.
2',3'-Cyclic UMP => 3'-UMP. 2',3'-Cyclic UMP + H2O <=> 3'-UMP (R03538, EC 3.1.4.16). Catalysed by 2',3'-cyclic-nucleotide 2'-phosphodiesterase / 3'-nucleotidase: cpdB (BTL_3353).
3'-UMP => Uridine. 3'-UMP + H2O <=> Uridine + Orthophosphate (R01877, EC 3.1.3.6). Catalysed by 2',3'-cyclic-nucleotide 2'-phosphodiesterase / 3'-nucleotidase: cpdB; 5'/3'-nucleotidase: surE.
2',3'-Cyclic CMP => 3'-CMP. 2',3'-Cyclic CMP + H2O <=> 3'-CMP (R03929, EC 3.1.4.16). Catalysed by 2',3'-cyclic-nucleotide 2'-phosphodiesterase / 3'-nucleotidase: cpdB.
3'-CMP => Cytidine. 3'-CMP + H2O <=> Cytidine + Orthophosphate (R02370, EC 3.1.3.6). Catalysed by 2',3'-cyclic-nucleotide 2'-phosphodiesterase / 3'-nucleotidase: cpdB; 5'/3'-nucleotidase: surE.

[Compounds on the reference map, across all species]
UDP; DNA; RNA; CMP; CTP; L-Glutamine; UTP; Urea; beta-Alanine; UMP; Uracil; CDP; 5-Phospho-alpha-D-ribose 1-diphosphate; Carbamoyl phosphate; Thymine; Thymidine; 3-Oxopropanoate; dCMP; Orotate; Uridine; (S)-Dihydroorotate; dTDP; dTMP; dUMP; Cytosine; Malonate; 5,6-Dihydrouracil; N-Carbamoyl-L-aspartate; dCTP; dTTP; dUTP; Cytidine; Deoxyuridine; 2-Deoxy-D-ribose 1-phosphate; dCDP; Barbiturate; Deoxycytidine; 3',5'-Cyclic CMP; 3-Hydroxypropanoate; Orotidine 5'-phosphate; Pseudouridine 5'-phosphate; (R)-3-Amino-2-methylpropanoate; dUDP; 3'-UMP; Carbamate; Pseudouridine; Methylmalonate; 2',3'-Cyclic CMP; 2',3'-Cyclic UMP; 5-Methylcytosine; 3-Ureidopropionate; 5-Hydroxymethyldeoxycytidylate; 5-Methylbarbiturate; 3'-CMP; P1,P4-Bis(5'-uridyl) tetraphosphate; 2'-Deoxy-5-hydroxymethylcytidine-5'-diphosphate; 2'-Deoxy-5-hydroxymethylcytidine-5'-triphosphate; 3-Oxo-3-ureidopropanoate; (Z)-3-Ureidoacrylate peracid; (Z)-3-Peroxyaminoacrylate; Aminoacrylate; Ureidoacrylate; 3-Oxo-3-ureidoisobutyrate; (R)-5,6-Dihydrothymine; (R)-3-Ureidoisobutyrate; 3',5'-Cyclic UMP

[Modules complete in this genome]
Pyrimidine ribonucleotide biosynthesis, UMP => UDP/UTP,CDP/CTP (M00052)
Deoxyribonucleotide biosynthesis, ADP/GDP/CDP/UDP => dATP/dGTP/dCTP/dUTP (M00053)
Pyrimidine deoxyribonucleotide biosynthesis, UDP => dTTP (M00938)

[Related pathways]
Pentose phosphate pathway; Arginine biosynthesis; Alanine, aspartate and glutamate metabolism; Valine, leucine and isoleucine degradation; beta-Alanine metabolism
